# Tyrosine metabolism - Legionella pneumophila subsp. pneumophila ATCC 43290 (serogroup 12)
KEGG pathway lpe00350
Organism: Legionella pneumophila subsp. pneumophila ATCC 43290 (serogroup 12) (Prokaryotes > Bacteria > other Gammaproteobacteria > Legionella)
Projected from a reference pathway through KEGG orthologs, so not all of it need apply to this organism.
Class: Metabolism > Amino acid metabolism

## Tyrosine degradation, tyrosine => homogentisate (module M00044, partly present)
Step 1: L-Tyrosine <=> 3-(4-Hydroxyphenyl)pyruvate. L-Tyrosine + 2-Oxoglutarate <=> 3-(4-Hydroxyphenyl)pyruvate + L-Glutamate (R00734, EC 2.6.1.1, 2.6.1.9). Catalysed by aspartate aminotransferase: lp12_0071, lp12_2525; histidinol-phosphate aminotransferase: lp12_1179, lp12_1938.
Step 2: 3-(4-Hydroxyphenyl)pyruvate => Homogentisate. 3-(4-Hydroxyphenyl)pyruvate + Oxygen <=> Homogentisate + CO2 (R02521, EC 1.13.11.27). Catalysed by 4-hydroxyphenylpyruvate dioxygenase: lp12_2270.
Step 3: Homogentisate => 4-Maleylacetoacetate. Homogentisate + Oxygen <=> 4-Maleylacetoacetate (R02519, EC 1.13.11.5). Catalysed by homogentisate 1,2-dioxygenase: lp12_1222.
Step 4: 4-Maleylacetoacetate <=> 4-Fumarylacetoacetate (R03181, EC 5.2.1.2). Catalysed by maleylacetoacetate isomerase: lp12_2272.
Step 5: 4-Fumarylacetoacetate => Acetoacetate + Fumarate. Acetoacetate + Fumarate <=> 4-Fumarylacetoacetate + H2O (R01364, EC 3.7.1.2). Catalysed by fumarylacetoacetate (FAA) hydrolase: lp12_2271.

## Further reactions
  Tyramine => 4-Hydroxyphenylacetaldehyde. Tyramine + H2O + Oxygen <=> 4-Hydroxyphenylacetaldehyde + Ammonia + Hydrogen peroxide (R02382, EC 1.4.3.21). Catalysed by primary-amine oxidase: lp12_2898.
  Succinate semialdehyde => Succinate. Succinate semialdehyde + NAD+ + H2O <=> Succinate + NADH + H+ (R00713, EC 1.2.1.16). Catalysed by succinate-semialdehyde dehydrogenase / glutarate-semialdehyde dehydrogenase: lp12_1521.
  Succinate semialdehyde => Succinate. Succinate semialdehyde + NADP+ + H2O <=> Succinate + NADPH + H+ (R00714, EC 1.2.1.16, 1.2.1.79). Catalysed by succinate-semialdehyde dehydrogenase / glutarate-semialdehyde dehydrogenase: lp12_1521.
  Dopamine => 3,4-Dihydroxyphenylacetaldehyde. Dopamine + H2O + Oxygen <=> 3,4-Dihydroxyphenylacetaldehyde + Ammonia + Hydrogen peroxide (R04300, EC 1.4.3.21). Catalysed by primary-amine oxidase: lp12_2898.
  3,4-Dihydroxyphenylethyleneglycol <=> 3,4-Dihydroxymandelaldehyde. 3,4-Dihydroxyphenylethyleneglycol + NAD+ <=> 3,4-Dihydroxymandelaldehyde + NADH + H+ (R04880, EC 1.1.1.1). Catalysed by alcohol dehydrogenase, propanol-preferring: lp12_2484.
